Gut microbiome atlas model msp_0726: Exchange and demand reactions
Organism: Prevotella sp. CAG:755 (metagenomic species pangenome msp_0726)
135 reactions.

Boundary reactions, boundary, both ways: Cl-; Cu2+; Mg; Ca2+; H2O; Fe2+; fe3; L-Alanine; L-Arginine; L-Asparagine; L-Aspartate; L-Cysteine; L-Glutamate; L-Glutamine; L-Histidine; L-Isoleucine; L-Leucine; L-Lysine; L-Methionine; L-Phenylalanine; L-Threonine; L-Tryptophan; L-Tyrosine; L-Valine; Glycine; L-Proline; Mn2+; Co2+; Folate; H+; Zn2+; L-Serine.

Boundary reactions, boundary, enters the system: Sulfate; Phosphate; D-Glucose; Adenosine; AMP; Deoxyadenosine; Deoxycytidine; D-Ribose; Heme; HYXN; Inosine; LACT; L-Arabinose; Maltose; Niacin; Pyridoxal; Riboflavin; Sucrose; Thyminose; Uracil; Uridine; PAN; D-Fructose; D-Mannose; beta D-Galactose; Starch; Melibiose.

Boundary reactions, boundary, closed by default: NH3; O2; Amylotriose; BIOT; Cytidine; Cytosine; D-Alanine; Deoxyguanosine; Deoxyinosine; Deoxyuridine; D-Serine; GLUM; Glycerol; GSH; Guanine; Homocysteine; L-Inositol; Ornithine; PPi; XAN; 5'-Deoxyadenosine; Calomide; Carnosine; Cbl; Citrate; Cys-Gly; Glycolaldehyde; Maltohexaose; Methanol; N-Acetyl-D-glucosamine; PM; Putrescine; Sorbitol; Spermidine; Taurine; Thiamin; TRHL; Oxidized glutathione; Adenine; Nicotinamide; D-Glutamate; N-Acetyl-D-mannosamine; Siroheme; Selenate; Menaquinone 7; 2-Demethylmenaquinone 8; Menaquinone 8; Ubiquinone-8; ABEE; Neu5Ac; Nicotinamide ribonucleotide; 1,2-Diacyl-sn-glycerol dioctadecanoyl; Cholesterol; L-Fucose; Arabinan; Amylose; Melitose; H2O2; Sulfite.

Boundary reactions, boundary, leaves the system: Biomass; Butyrate; D-Lactate; Ethanol; Formate; L-Lactate; Propionate; CO2; Acetate; Succinate; H2S; Acetaldehyde; Choline; Acetoacetate; Fumarate; indol; Isovaleric acid.